Capsella_rubella_SEED_model (dengxiao01/model_contorl): thioredoxin pathway
Organism: Capsella rubella
3 reactions and 3 genes.
The model file names no subsystems; reactions are grouped by the subsystem or pathway that their identifiers have in BiGG, VMH, KEGG or MetaCyc, so a group may be only a fragment of its pathway.

1. NADPH thioredoxin reductase, EC 1.8.1.9
   NADPH + Ox-Thioredoxin → NADP + H+ + Red-Thioredoxin  (cytosol_0)
   Genes: Carubv10022987m or Carubv10004895m or Carubv10013889m

2. NADPH thioredoxin reductase d0, EC 1.8.1.9
   NADPH + Ox-Thioredoxin → NADP + H+ + Red-Thioredoxin  (stroma_0)
   Genes: Carubv10022987m or Carubv10004895m or Carubv10013889m

3. NADPH thioredoxin reductase m0, EC 1.8.1.9
   NADPH + Ox-Thioredoxin → NADP + H+ + Red-Thioredoxin  (mitochondria_0)
   Genes: Carubv10022987m or Carubv10004895m or Carubv10013889m

Genes: Carubv10022987m, Carubv10004895m, Carubv10013889m